Model Exported from COBRA Toolbox (emilpaulitz/PCM): MetaCyc:stachyose degradation
Organism: Arabidopsis thaliana
4 reactions and 6 genes.

1. UDPG epimerase, EC 5.1.3.2
   UDP-Glucose <=> UDP-alpha-D-galactose  (chloroplast)
   Rhea 22168, 22169; KEGG R00291; MetaNetX MNXR152254

2. UDP-glucose:alpha-D-galactose-1-phosphate uridylyltransferase, EC 2.7.7.12
   UDP-Glucose + alpha-D-Galactose 1-phosphate <=> UDP-alpha-D-galactose + 2 H+, proton + Glucose 1-phosphate  (chloroplast)
   Rhea 13989, 13990; KEGG R00955; MetaNetX MNXR152269
   Note: Evidence and GPR from Uniprot or BRENDA

3. UTP:alpha-D-galactose-1-phosphate uridylyltransferase, EC 2.7.7.10, 2.7.7.64
   Uridine triphosphate + alpha-D-Galactose 1-phosphate <=> Diphosphate, Pyrophosphate + UDP-alpha-D-galactose + H+, proton  (chloroplast)
   Genes: Potri.002G077400 or Potri.005G183200 or Potri.019G034400 or Potri.006G233200
   Rhea 14209, 14210; KEGG R00502; MetaNetX MNXR144933
   Note: Evidence and GPR from Uniprot or BRENDA

4. ATP:alpha-D-galactose 1-phosphotransferase, EC 2.7.1.6
   Adenosine 5-triphosphate + H+, proton + alpha-D-Galactose <=> Adenosine 5-diphosphate + alpha-D-Galactose 1-phosphate  (chloroplast)
   Genes: Potri.008G102800 or Potri.010G148100
   Rhea 13553, 13554; KEGG R01092; MetaNetX MNXR198785
   Note: Evidence and GPR from Uniprot or BRENDA